Alanine and Aspartate Metabolism in an organism or community that the file does not name
Subsystem of SRR9206015.asm1 (Gibbons-Lab/2021_microbiome_course_data), a genome-scale metabolic model of an organism or community that the file does not name. It holds 9 reactions and 17 genes.
The model file names no subsystems; reactions are grouped by the subsystem or pathway that their identifiers have in BiGG, VMH, KEGG or MetaCyc, so a group may be only a fragment of its pathway.

reaction | equation | compartment | EC | gene rule | PMID
ALAR: Alanine racemase | L-Alanine <=> D-Alanine | cytosol | 5.1.1.1 | k141_3221_17 or k141_460_34 | -
ALATA_L: L-alanine transaminase | 2-Oxoglutarate + L-Alanine <=> L-Glutamate + Pyruvate | cytosol | 2.6.1.2 | k141_2135_11 or k141_308_62 or k141_3206_87 | -
ASPTA: Aspartate transaminase | 2-Oxoglutarate + L-Aspartate <=> L-Glutamate + Oxaloacetate | cytosol | 2.6.1.1 | k141_1553_2 or k141_2135_11 or k141_2476_2 or k141_308_62 or k141_3206_87 or k141_3221_59 or k141_4179_37 | -
ASNNpp: L-asparaginase | L-Asparagine + H2O => L-Aspartate + Ammonium | periplasm | 3.5.1.1, 3.5.1.38, 3.5.5.4 | k141_1173_41 or k141_3309_85 | -
ASNN: L-asparaginase | L-Asparagine + H2O => L-Aspartate + Ammonium | cytosol | 3.5.1.1, 3.5.1.38, 3.5.5.4 | k141_1082_47 or k141_1173_41 or k141_2135_21 or k141_3309_85 | -
ASNS1: Asparagine synthase (glutamine-hydrolysing) | L-Aspartate + ATP + L-Glutamine + H2O => AMP + L-Asparagine + L-Glutamate + H+ + Diphosphate | cytosol | 6.3.5.4 | k141_1082_47 or k141_3088_26 | -
ASNS2: Asparagine synthetase | L-Aspartate + ATP + Ammonium => AMP + L-Asparagine + H+ + Diphosphate | cytosol | 6.3.1.1, 6.3.5.4 | k141_3088_26 or k141_3309_85 or k141_3540_94 | -
ASPO1: L-aspartate oxidase | L-Aspartate + H2O + O2 => Hydrogen peroxide + Ammonium + Oxaloacetate | cytosol | 1.4.3.16, 1.4.3.2 | k141_2411_52 | -
ASPT: L-aspartase | L-Aspartate => Fumarate + Ammonium | cytosol | 4.3.1.1 | k141_3309_83 | -

Genes: k141_3221_17, k141_460_34, k141_2135_11, k141_308_62, k141_3206_87, k141_1082_47, k141_1173_41, k141_2135_21, k141_3309_85, k141_3088_26, k141_3540_94, k141_2411_52, k141_3309_83, k141_1553_2, k141_2476_2, k141_3221_59, k141_4179_37